One subsystem of unknown_taxon_SEED_model (freiburgermsu/CommScores), a genome-scale metabolic model of an organism or community that the file does not name: 198 reactions and 605 genes (part 1 of 2).
The model file names no subsystems; reactions are grouped by the subsystem or pathway that their identifiers have in BiGG, VMH, KEGG or MetaCyc, so a group may be only a fragment of its pathway.

- H+ [extracellular] + Fumarate [extracellular] <=> H+ [cytosol] + Fumarate [cytosol]. Transport of dicarboxylates extracellular (EC 2.A.56.-.-), encoded by (PAg1_S5_assembly.RAST.CDS.3022 or PAg1_S5_assembly.RAST.CDS.3022_mRNA) or (PAg1_S5_assembly.RAST.CDS.1873 or PAg1_S5_assembly.RAST.CDS.1873_mRNA) or (PAg1_S5_assembly.RAST.CDS.3771 or PAg1_S5_assembly.RAST.CDS.3771_mRNA).
- H+ [extracellular] + Nitrite [extracellular] <=> H+ [cytosol] + Nitrite [cytosol]. nitrite transport in via proton symport reversible, encoded by PAg1_S5_assembly.RAST.CDS.4438 or PAg1_S5_assembly.RAST.CDS.4438_mRNA.
- H2O [cytosol] + ATP [cytosol] + Galactose [extracellular] => ADP [cytosol] + Phosphate [cytosol] + H+ [cytosol] + Galactose [cytosol]. D galactose transport via ABC system, encoded by (PAg1_S5_assembly.RAST.CDS.2712 or PAg1_S5_assembly.RAST.CDS.2712_mRNA) and (PAg1_S5_assembly.RAST.CDS.2143 or PAg1_S5_assembly.RAST.CDS.2143_mRNA or PAg1_S5_assembly.RAST.CDS.2711 or PAg1_S5_assembly.RAST.CDS.2711_mRNA) and (PAg1_S5_assembly.RAST.CDS.2713 or PAg1_S5_assembly.RAST.CDS.2713_mRNA).
- H+ [extracellular] + Galactose [extracellular] <=> H+ [cytosol] + Galactose [cytosol]. D-galactose transport in via proton symport, encoded by (PAg1_S5_assembly.RAST.CDS.2931 or PAg1_S5_assembly.RAST.CDS.2931_mRNA or PAg1_S5_assembly.RAST.CDS.3379 or PAg1_S5_assembly.RAST.CDS.3379_mRNA) or (PAg1_S5_assembly.RAST.CDS.1666 or PAg1_S5_assembly.RAST.CDS.1666_mRNA).
- Succinate [extracellular] + H+ [extracellular] <=> Succinate [cytosol] + H+ [cytosol]. Transport of succinate extracellular (EC 2.A.56.-.-), encoded by (PAg1_S5_assembly.RAST.CDS.3022 or PAg1_S5_assembly.RAST.CDS.3022_mRNA) or (PAg1_S5_assembly.RAST.CDS.1873 or PAg1_S5_assembly.RAST.CDS.1873_mRNA) or (PAg1_S5_assembly.RAST.CDS.1639 or PAg1_S5_assembly.RAST.CDS.1639_mRNA) or (PAg1_S5_assembly.RAST.CDS.3771 or PAg1_S5_assembly.RAST.CDS.3771_mRNA).
- H2O [cytosol] + ATP [cytosol] + L-methionine R-oxide [extracellular] => ADP [cytosol] + Phosphate [cytosol] + H+ [cytosol] + L-methionine R-oxide [cytosol]. L-methionine R-oxide transport via ABC system, encoded by (PAg1_S5_assembly.RAST.CDS.1482 or PAg1_S5_assembly.RAST.CDS.1482_mRNA or PAg1_S5_assembly.RAST.CDS.2494 or PAg1_S5_assembly.RAST.CDS.2494_mRNA) and (PAg1_S5_assembly.RAST.CDS.1483 or PAg1_S5_assembly.RAST.CDS.1483_mRNA or PAg1_S5_assembly.RAST.CDS.2069 or PAg1_S5_assembly.RAST.CDS.2069_mRNA or PAg1_S5_assembly.RAST.CDS.2492 or PAg1_S5_assembly.RAST.CDS.2492_mRNA).
- H2O [cytosol] + ATP [cytosol] + Pb [cytosol] => ADP [cytosol] + Phosphate [cytosol] + H+ [cytosol] + Pb [extracellular]. Lead (Pb+2) ABC transporter, encoded by PAg1_S5_assembly.RAST.CDS.194 or PAg1_S5_assembly.RAST.CDS.3350.
- H2O [cytosol] + ATP [cytosol] + Xylose [extracellular] => ADP [cytosol] + Phosphate [cytosol] + H+ [cytosol] + Xylose [cytosol]. D xylose transport via ABC system, encoded by (PAg1_S5_assembly.RAST.CDS.3872 or PAg1_S5_assembly.RAST.CDS.3872_mRNA) and (PAg1_S5_assembly.RAST.CDS.3871 or PAg1_S5_assembly.RAST.CDS.3871_mRNA) and (PAg1_S5_assembly.RAST.CDS.3870 or PAg1_S5_assembly.RAST.CDS.3870_mRNA).
- H+ [extracellular] + Xylose [extracellular] <=> H+ [cytosol] + Xylose [cytosol]. D-xylose transport in via proton symport, encoded by PAg1_S5_assembly.RAST.CDS.2931 or PAg1_S5_assembly.RAST.CDS.2931_mRNA or PAg1_S5_assembly.RAST.CDS.3379 or PAg1_S5_assembly.RAST.CDS.3379_mRNA.
- Glycine [extracellular] + H+ [extracellular] <=> Glycine [cytosol] + H+ [cytosol]. glycine transport in/out via proton symport (EC 2.A.3.1.-), encoded by PAg1_S5_assembly.RAST.CDS.660 or PAg1_S5_assembly.RAST.CDS.660_mRNA.
- PPi [cytosol] + H+ [cytosol] => PPi [extracellular] + H+ [extracellular]. phosphate ABC transporter permease protein, encoded by PAg1_S5_assembly.RAST.CDS.3387 or PAg1_S5_assembly.RAST.CDS.3387_mRNA or PAg1_S5_assembly.RAST.CDS.468 or PAg1_S5_assembly.RAST.CDS.468_mRNA.
- H+ [extracellular] + Putrescine [extracellular] => H+ [cytosol] + Putrescine [cytosol]. Transport of putrescine extracellular, encoded by PAg1_S5_assembly.RAST.CDS.2800 or PAg1_S5_assembly.RAST.CDS.2800_mRNA.
- Phosphoenolpyruvate [cytosol] + Salicin [extracellular] <=> Pyruvate [cytosol] + Salicin-6P [cytosol]. salicin transport via PEP:Pyr PTS, encoded by PAg1_S5_assembly.RAST.CDS.2184 and PAg1_S5_assembly.RAST.CDS.2184 and (PAg1_S5_assembly.RAST.CDS.3690 or PAg1_S5_assembly.RAST.CDS.3690_mRNA).
- Phosphoenolpyruvate [cytosol] + GLUM [extracellular] <=> Pyruvate [cytosol] + D-Glucosamine phosphate [cytosol]. D-glucosamine transport via PEP:Pyr PTS, encoded by PAg1_S5_assembly.RAST.CDS.3690 or PAg1_S5_assembly.RAST.CDS.3690_mRNA.
- Phosphoenolpyruvate [cytosol] + D-Fructose [extracellular] <=> Pyruvate [cytosol] + D-fructose-1-phosphate [cytosol]. D-fructose transport via PEP:Pyr PTS, encoded by (PAg1_S5_assembly.RAST.CDS.1711 or PAg1_S5_assembly.RAST.CDS.2695) and PAg1_S5_assembly.RAST.CDS.2693 and (PAg1_S5_assembly.RAST.CDS.3690 or PAg1_S5_assembly.RAST.CDS.3690_mRNA) and (PAg1_S5_assembly.RAST.CDS.1711 or PAg1_S5_assembly.RAST.CDS.2695) and (PAg1_S5_assembly.RAST.CDS.1711 or PAg1_S5_assembly.RAST.CDS.2693).
- Phosphoenolpyruvate [cytosol] + D-Mannitol [extracellular] <=> Pyruvate [cytosol] + D-mannitol-1-phosphate [cytosol]. mannitol transport via PEP:Pyr PTS, encoded by PAg1_S5_assembly.RAST.CDS.3802 and PAg1_S5_assembly.RAST.CDS.3802 and PAg1_S5_assembly.RAST.CDS.3802 and (PAg1_S5_assembly.RAST.CDS.3690 or PAg1_S5_assembly.RAST.CDS.3690_mRNA).
- Phosphoenolpyruvate [cytosol] + Maltose [extracellular] <=> Pyruvate [cytosol] + maltose-6-phosphate [cytosol]. maltose transport via PEP:Pyr PTS, encoded by (PAg1_S5_assembly.RAST.CDS.1104 or PAg1_S5_assembly.RAST.CDS.1324) and (PAg1_S5_assembly.RAST.CDS.1104 or PAg1_S5_assembly.RAST.CDS.1324) and (PAg1_S5_assembly.RAST.CDS.2501 or PAg1_S5_assembly.RAST.CDS.2501_mRNA) and (PAg1_S5_assembly.RAST.CDS.3690 or PAg1_S5_assembly.RAST.CDS.3690_mRNA).
- Phosphoenolpyruvate [cytosol] + Sucrose [extracellular] <=> Pyruvate [cytosol] + 6-Phosphosucrose [cytosol]. sucrose transport via PEP:Pyr PTS, encoded by PAg1_S5_assembly.RAST.CDS.4222 and PAg1_S5_assembly.RAST.CDS.4222 and (PAg1_S5_assembly.RAST.CDS.3690 or PAg1_S5_assembly.RAST.CDS.3690_mRNA).
- Phosphoenolpyruvate [cytosol] + Dulcose [extracellular] <=> Pyruvate [cytosol] + Galactitol 1-phosphate [cytosol]. Galactitol transport via PEP:Pyr PTS, encoded by PAg1_S5_assembly.RAST.CDS.3690 or PAg1_S5_assembly.RAST.CDS.3690_mRNA.
- Phosphoenolpyruvate [cytosol] + N-Acetyl-D-glucosamine [extracellular] <=> Pyruvate [cytosol] + N-Acetyl-D-glucosamine 6-phosphate [cytosol]. N-Acetyl-D-glucosamine transport via PEP:Pyr PTS, encoded by PAg1_S5_assembly.RAST.CDS.3690 or PAg1_S5_assembly.RAST.CDS.3690_mRNA.
- Phosphoenolpyruvate [cytosol] + Ursin [extracellular] <=> Pyruvate [cytosol] + Arbutin-6P [cytosol]. arbutin transport via PEP:Pyr PTS, encoded by PAg1_S5_assembly.RAST.CDS.2184 and PAg1_S5_assembly.RAST.CDS.2184 and (PAg1_S5_assembly.RAST.CDS.3690 or PAg1_S5_assembly.RAST.CDS.3690_mRNA).
- Phosphoenolpyruvate [cytosol] + D-Mannose [extracellular] <=> Pyruvate [cytosol] + D-mannose-6-phosphate [cytosol]. D-mannose transport via PEP:Pyr PTS, encoded by PAg1_S5_assembly.RAST.CDS.1442 and PAg1_S5_assembly.RAST.CDS.1441 and (PAg1_S5_assembly.RAST.CDS.3690 or PAg1_S5_assembly.RAST.CDS.3690_mRNA) and (PAg1_S5_assembly.RAST.CDS.1443 or PAg1_S5_assembly.RAST.CDS.1443_mRNA) and PAg1_S5_assembly.RAST.CDS.1443 and (PAg1_S5_assembly.RAST.CDS.1442 or PAg1_S5_assembly.RAST.CDS.1442_mRNA) and PAg1_S5_assembly.RAST.CDS.1441.
- Phosphoenolpyruvate [cytosol] + TRHL [extracellular] <=> Pyruvate [cytosol] + Trehalose 6-phosphate [cytosol]. trehalose transport via PEP:Pyr PTS, encoded by PAg1_S5_assembly.RAST.CDS.3690 or PAg1_S5_assembly.RAST.CDS.3690_mRNA.
- Phosphoenolpyruvate [cytosol] + CELB [extracellular] <=> Pyruvate [cytosol] + cellobiose 6-phoshate [cytosol]. cellobiose transport via PEP:Pyr PTS, encoded by PAg1_S5_assembly.RAST.CDS.2184 and PAg1_S5_assembly.RAST.CDS.2882 and (PAg1_S5_assembly.RAST.CDS.2885 or PAg1_S5_assembly.RAST.CDS.2885_mRNA) and PAg1_S5_assembly.RAST.CDS.2184 and PAg1_S5_assembly.RAST.CDS.2885 and (PAg1_S5_assembly.RAST.CDS.2884 or PAg1_S5_assembly.RAST.CDS.2884_mRNA).
- Pyruvate [extracellular] + H+ [extracellular] <=> Pyruvate [cytosol] + H+ [cytosol]. pyruvate reversible transport via proton symport, encoded by unknown gene.
- 2 Phosphate [cytosol] + D-mannose-6-phosphate [extracellular] <=> 2 Phosphate [extracellular] + D-mannose-6-phosphate [cytosol]. Mannose-6-phosphate transport via phosphate antiport (periplasm), encoded by PAg1_S5_assembly.RAST.CDS.1708 or PAg1_S5_assembly.RAST.CDS.1708_mRNA.
- H2O [cytosol] + ATP [cytosol] + Cd2+ [cytosol] => ADP [cytosol] + Phosphate [cytosol] + H+ [cytosol] + Cd2+ [extracellular]. Cadmium translocating P type ATPase (EC 3.6.3.3, 3.6.3.46, 3.A.3.-.-), encoded by PAg1_S5_assembly.RAST.CDS.194 or PAg1_S5_assembly.RAST.CDS.3350.
- H2O [cytosol] + ATP [cytosol] + Glycerol-3-phosphate [extracellular] => ADP [cytosol] + Phosphate [cytosol] + H+ [cytosol] + Glycerol-3-phosphate [cytosol]. ATP phosphohydrolase glycerol 3 phosphate importing (EC 3.6.3.20, 7.6.2.j), encoded by (PAg1_S5_assembly.RAST.CDS.3334 or PAg1_S5_assembly.RAST.CDS.3334_mRNA) and (PAg1_S5_assembly.RAST.CDS.3332 or PAg1_S5_assembly.RAST.CDS.3332_mRNA) and PAg1_S5_assembly.RAST.CDS.3335 and (PAg1_S5_assembly.RAST.CDS.3333 or PAg1_S5_assembly.RAST.CDS.3333_mRNA).
- H+ [extracellular] + Glycerol-3-phosphate [extracellular] <=> H+ [cytosol] + Glycerol-3-phosphate [cytosol]. glycerol-3-phosphate transport in via proton symport, encoded by PAg1_S5_assembly.RAST.CDS.3725 or PAg1_S5_assembly.RAST.CDS.3725_mRNA.
- Succinate [extracellular] + 3 H+ [extracellular] => Succinate [cytosol] + 3 H+ [cytosol]. Succintate transport via proton symport (3 H), encoded by PAg1_S5_assembly.RAST.CDS.1873 or PAg1_S5_assembly.RAST.CDS.1873_mRNA.
- H2O [cytosol] + ATP [cytosol] + Urea [extracellular] => ADP [cytosol] + Phosphate [cytosol] + H+ [cytosol] + Urea [cytosol]. Urea-ABC transport, encoded by (PAg1_S5_assembly.RAST.CDS.1663 or PAg1_S5_assembly.RAST.CDS.1663_mRNA) and (PAg1_S5_assembly.RAST.CDS.1662 or PAg1_S5_assembly.RAST.CDS.1662_mRNA) and (PAg1_S5_assembly.RAST.CDS.1660 or PAg1_S5_assembly.RAST.CDS.1660_mRNA) and (PAg1_S5_assembly.RAST.CDS.1664 or PAg1_S5_assembly.RAST.CDS.1664_mRNA) and (PAg1_S5_assembly.RAST.CDS.1661 or PAg1_S5_assembly.RAST.CDS.1661_mRNA).
- Ca2+ [cytosol] + H+ [extracellular] <=> Ca2+ [extracellular] + H+ [cytosol]. calcium transport in/out via proton antiporter (EC 2.A.19.-.-), encoded by (PAg1_S5_assembly.RAST.CDS.920 or PAg1_S5_assembly.RAST.CDS.920_mRNA) or (PAg1_S5_assembly.RAST.CDS.1836 or PAg1_S5_assembly.RAST.CDS.1836_mRNA).
- H2O [cytosol] + ATP [cytosol] + L-Leucine [extracellular] => ADP [cytosol] + Phosphate [cytosol] + H+ [cytosol] + L-Leucine [cytosol]. nonpolar amino acid transporting ATPase (EC 3.6.3.22), encoded by (PAg1_S5_assembly.RAST.CDS.3340 or PAg1_S5_assembly.RAST.CDS.3340_mRNA) and (PAg1_S5_assembly.RAST.CDS.3336 or PAg1_S5_assembly.RAST.CDS.3336_mRNA) and (PAg1_S5_assembly.RAST.CDS.3337 or PAg1_S5_assembly.RAST.CDS.3337_mRNA) and (PAg1_S5_assembly.RAST.CDS.3338 or PAg1_S5_assembly.RAST.CDS.3338_mRNA) and (PAg1_S5_assembly.RAST.CDS.3339 or PAg1_S5_assembly.RAST.CDS.3339_mRNA).
- H+ [extracellular] + L-Arabinose [extracellular] <=> H+ [cytosol] + L-Arabinose [cytosol]. L-arabinose transport via proton symport, encoded by PAg1_S5_assembly.RAST.CDS.2931 or PAg1_S5_assembly.RAST.CDS.2931_mRNA or PAg1_S5_assembly.RAST.CDS.3379 or PAg1_S5_assembly.RAST.CDS.3379_mRNA.
- H2O [cytosol] + ATP [cytosol] + Cys-Gly [extracellular] => ADP [cytosol] + Phosphate [cytosol] + H+ [cytosol] + Cys-Gly [cytosol]. oligopeptide transporting ATPase (EC 3.6.3.23, 3.A.1.5.-), encoded by PAg1_S5_assembly.RAST.CDS.3789 and PAg1_S5_assembly.RAST.CDS.3793 and PAg1_S5_assembly.RAST.CDS.3791 and PAg1_S5_assembly.RAST.CDS.3790 and PAg1_S5_assembly.RAST.CDS.3792.
- H+ [extracellular] + GLCN [extracellular] <=> H+ [cytosol] + GLCN [cytosol]. D gluconate transport via proton symport reversible, encoded by PAg1_S5_assembly.RAST.CDS.337 or PAg1_S5_assembly.RAST.CDS.337_mRNA.
- NH3 [extracellular] <=> NH3 [cytosol]. Ammonia transport via diffusion, encoded by PAg1_S5_assembly.RAST.CDS.158 or PAg1_S5_assembly.RAST.CDS.158_mRNA.
- H2O [cytosol] + ATP [cytosol] + Ni2+ [extracellular] => ADP [cytosol] + Phosphate [cytosol] + H+ [cytosol] + Ni2+ [cytosol]. nickel transport via ABC system (EC 3.6.3.24, 7.2.2.i), encoded by (PAg1_S5_assembly.RAST.CDS.1159 or PAg1_S5_assembly.RAST.CDS.1159_mRNA or PAg1_S5_assembly.RAST.CDS.3492 or PAg1_S5_assembly.RAST.CDS.3492_mRNA or PAg1_S5_assembly.RAST.CDS.4117 or PAg1_S5_assembly.RAST.CDS.4117_mRNA) and (PAg1_S5_assembly.RAST.CDS.1160 or PAg1_S5_assembly.RAST.CDS.1160_mRNA or PAg1_S5_assembly.RAST.CDS.3493 or PAg1_S5_assembly.RAST.CDS.3493_mRNA or PAg1_S5_assembly.RAST.CDS.4118 or PAg1_S5_assembly.RAST.CDS.4118_mRNA) and (PAg1_S5_assembly.RAST.CDS.1157 or PAg1_S5_assembly.RAST.CDS.1157_mRNA or PAg1_S5_assembly.RAST.CDS.1158 or PAg1_S5_assembly.RAST.CDS.1158_mRNA or PAg1_S5_assembly.RAST.CDS.3490 or PAg1_S5_assembly.RAST.CDS.3490_mRNA or PAg1_S5_assembly.RAST.CDS.3491 or PAg1_S5_assembly.RAST.CDS.3491_mRNA or PAg1_S5_assembly.RAST.CDS.4116).
- H2O [cytosol] + ATP [cytosol] + hexanesulfonate [extracellular] => ADP [cytosol] + Phosphate [cytosol] + H+ [cytosol] + hexanesulfonate [cytosol]. hexanesulfonate transport via ABC system, encoded by (PAg1_S5_assembly.RAST.CDS.4157 or PAg1_S5_assembly.RAST.CDS.4157_mRNA) and (PAg1_S5_assembly.RAST.CDS.4156 or PAg1_S5_assembly.RAST.CDS.4156_mRNA or PAg1_S5_assembly.RAST.CDS.615 or PAg1_S5_assembly.RAST.CDS.615_mRNA) and (PAg1_S5_assembly.RAST.CDS.613 or PAg1_S5_assembly.RAST.CDS.613_mRNA) and (PAg1_S5_assembly.RAST.CDS.612 or PAg1_S5_assembly.RAST.CDS.612_mRNA).
- H+ [extracellular] + K+ [extracellular] <=> H+ [cytosol] + K+ [cytosol]. potassium irreversible transport via proton symporter (EC 2.A.37.-.-), encoded by (PAg1_S5_assembly.RAST.CDS.3904 or PAg1_S5_assembly.RAST.CDS.3904_mRNA) or (PAg1_S5_assembly.RAST.CDS.3702 or PAg1_S5_assembly.RAST.CDS.3702_mRNA) or (PAg1_S5_assembly.RAST.CDS.3195 or PAg1_S5_assembly.RAST.CDS.3195_mRNA).
- H2O [cytosol] + ATP [cytosol] + Phosphate [extracellular] => ADP [cytosol] + 2 Phosphate [cytosol] + H+ [cytosol]. phosphate transporting ATPase (EC 3.6.3.27, 3.A.1.7.-, 7.3.2.1), encoded by ((PAg1_S5_assembly.RAST.CDS.3614 or PAg1_S5_assembly.RAST.CDS.3614_mRNA or PAg1_S5_assembly.RAST.CDS.3883 or PAg1_S5_assembly.RAST.CDS.3883_mRNA) and (PAg1_S5_assembly.RAST.CDS.3616 or PAg1_S5_assembly.RAST.CDS.3616_mRNA or PAg1_S5_assembly.RAST.CDS.3881 or PAg1_S5_assembly.RAST.CDS.3881_mRNA) and (PAg1_S5_assembly.RAST.CDS.102 or PAg1_S5_assembly.RAST.CDS.102_mRNA or PAg1_S5_assembly.RAST.CDS.3884 or PAg1_S5_assembly.RAST.CDS.3884_mRNA) and (PAg1_S5_assembly.RAST.CDS.3615 or PAg1_S5_assembly.RAST.CDS.3615_mRNA or PAg1_S5_assembly.RAST.CDS.3882 or PAg1_S5_assembly.RAST.CDS.3882_mRNA)) or (PAg1_S5_assembly.RAST.CDS.447 or PAg1_S5_assembly.RAST.CDS.447_mRNA).
- H+ [extracellular] + GABA [extracellular] <=> H+ [cytosol] + GABA [cytosol]. Proline specific permease, encoded by PAg1_S5_assembly.RAST.CDS.2215 or PAg1_S5_assembly.RAST.CDS.2215_mRNA.
- H2O [cytosol] + ATP [cytosol] + L-Methionine [extracellular] => ADP [cytosol] + Phosphate [cytosol] + L-Methionine [cytosol] + H+ [cytosol]. nonpolar amino acid transporting ATPase (EC 3.6.3.22), encoded by (PAg1_S5_assembly.RAST.CDS.1482 or PAg1_S5_assembly.RAST.CDS.1482_mRNA or PAg1_S5_assembly.RAST.CDS.2494 or PAg1_S5_assembly.RAST.CDS.2494_mRNA) and (PAg1_S5_assembly.RAST.CDS.1481 or PAg1_S5_assembly.RAST.CDS.2493) and (PAg1_S5_assembly.RAST.CDS.1483 or PAg1_S5_assembly.RAST.CDS.1483_mRNA or PAg1_S5_assembly.RAST.CDS.2069 or PAg1_S5_assembly.RAST.CDS.2069_mRNA or PAg1_S5_assembly.RAST.CDS.2492 or PAg1_S5_assembly.RAST.CDS.2492_mRNA).
- H+ [extracellular] + Citrate [extracellular] <=> H+ [cytosol] + Citrate [cytosol]. Transport of citrate extracellular (EC 2.A.1.6.-), encoded by (PAg1_S5_assembly.RAST.CDS.1255 or PAg1_S5_assembly.RAST.CDS.1255_mRNA or PAg1_S5_assembly.RAST.CDS.3019 or PAg1_S5_assembly.RAST.CDS.3019_mRNA) or (PAg1_S5_assembly.RAST.CDS.4252 or PAg1_S5_assembly.RAST.CDS.4252_mRNA).
- H2O [cytosol] + ATP [cytosol] + Zn2+ [extracellular] => ADP [cytosol] + Phosphate [cytosol] + Zn2+ [cytosol] + H+ [cytosol]. zinc transport via ABC system (EC 3.A.1.15.-, 7.2.2.s), encoded by (PAg1_S5_assembly.RAST.CDS.166 or PAg1_S5_assembly.RAST.CDS.166_mRNA or PAg1_S5_assembly.RAST.CDS.3932 or PAg1_S5_assembly.RAST.CDS.3932_mRNA) and (PAg1_S5_assembly.RAST.CDS.167 or PAg1_S5_assembly.RAST.CDS.167_mRNA or PAg1_S5_assembly.RAST.CDS.3930 or PAg1_S5_assembly.RAST.CDS.3930_mRNA) and (PAg1_S5_assembly.RAST.CDS.165 or PAg1_S5_assembly.RAST.CDS.165_mRNA or PAg1_S5_assembly.RAST.CDS.3931 or PAg1_S5_assembly.RAST.CDS.3931_mRNA).
- fe3 [extracellular] => fe3 [cytosol]. FE3t4, encoded by (PAg1_S5_assembly.RAST.CDS.3982 or PAg1_S5_assembly.RAST.CDS.3982_mRNA) and (PAg1_S5_assembly.RAST.CDS.3983 or PAg1_S5_assembly.RAST.CDS.3983_mRNA).
- H+ [extracellular] + Palmitate [extracellular] <=> H+ [cytosol] + Palmitate [cytosol]. Hexadecanoate transport via proton symport, encoded by PAg1_S5_assembly.RAST.CDS.2581 or PAg1_S5_assembly.RAST.CDS.2581_mRNA.
- H2O [cytosol] + ATP [cytosol] + L-Histidine [extracellular] => ADP [cytosol] + Phosphate [cytosol] + H+ [cytosol] + L-Histidine [cytosol]. ATP phosphohydrolase polar amino acid importing (EC 3.6.3.21), encoded by (PAg1_S5_assembly.RAST.CDS.2618 or PAg1_S5_assembly.RAST.CDS.2618_mRNA or PAg1_S5_assembly.RAST.CDS.508 or PAg1_S5_assembly.RAST.CDS.508_mRNA) and (PAg1_S5_assembly.RAST.CDS.2617 or PAg1_S5_assembly.RAST.CDS.2617_mRNA or PAg1_S5_assembly.RAST.CDS.507 or PAg1_S5_assembly.RAST.CDS.507_mRNA) and (PAg1_S5_assembly.RAST.CDS.2336 or PAg1_S5_assembly.RAST.CDS.2336_mRNA or PAg1_S5_assembly.RAST.CDS.2616 or PAg1_S5_assembly.RAST.CDS.2616_mRNA or PAg1_S5_assembly.RAST.CDS.506 or PAg1_S5_assembly.RAST.CDS.506_mRNA) and (PAg1_S5_assembly.RAST.CDS.2615 or PAg1_S5_assembly.RAST.CDS.2615_mRNA or PAg1_S5_assembly.RAST.CDS.505 or PAg1_S5_assembly.RAST.CDS.505_mRNA).
- H+ [extracellular] + Deoxycytidine [extracellular] <=> H+ [cytosol] + Deoxycytidine [cytosol]. Transport of deoxycytidine extracellular, encoded by PAg1_S5_assembly.RAST.CDS.2539 or PAg1_S5_assembly.RAST.CDS.2539_mRNA or PAg1_S5_assembly.RAST.CDS.4345 or PAg1_S5_assembly.RAST.CDS.4345_mRNA.
- H2O [cytosol] + ATP [cytosol] + ethanesulfonate [extracellular] => ADP [cytosol] + Phosphate [cytosol] + H+ [cytosol] + ethanesulfonate [cytosol]. ethanesulfonate transport via ABC system, encoded by (PAg1_S5_assembly.RAST.CDS.4157 or PAg1_S5_assembly.RAST.CDS.4157_mRNA) and (PAg1_S5_assembly.RAST.CDS.4156 or PAg1_S5_assembly.RAST.CDS.4156_mRNA or PAg1_S5_assembly.RAST.CDS.615 or PAg1_S5_assembly.RAST.CDS.615_mRNA) and (PAg1_S5_assembly.RAST.CDS.613 or PAg1_S5_assembly.RAST.CDS.613_mRNA) and (PAg1_S5_assembly.RAST.CDS.612 or PAg1_S5_assembly.RAST.CDS.612_mRNA).
- H2O [cytosol] + ATP [cytosol] + Taurine [extracellular] => ADP [cytosol] + Phosphate [cytosol] + H+ [cytosol] + Taurine [cytosol]. ATP phosphohydrolase taurine importing (EC 3.6.3.36, 3.A.1.17.-), encoded by PAg1_S5_assembly.RAST.CDS.3248 and PAg1_S5_assembly.RAST.CDS.3247 and (PAg1_S5_assembly.RAST.CDS.4157 or PAg1_S5_assembly.RAST.CDS.4157_mRNA) and PAg1_S5_assembly.RAST.CDS.3249.
- H+ [extracellular] + 2-keto-3-deoxygluconate [extracellular] <=> H+ [cytosol] + 2-keto-3-deoxygluconate [cytosol]. 2-dehydro-3-deoxy-D-gluconate transport via proton symport, reversible, encoded by PAg1_S5_assembly.RAST.CDS.1332 or PAg1_S5_assembly.RAST.CDS.1332_mRNA.
- H+ [extracellular] + D-Serine [extracellular] <=> H+ [cytosol] + D-Serine [cytosol]. D serine transport via proton symport (EC 2.A.3.1.-), encoded by PAg1_S5_assembly.RAST.CDS.660 or PAg1_S5_assembly.RAST.CDS.660_mRNA.
- L-Serine [extracellular] + H+ [extracellular] <=> L-Serine [cytosol] + H+ [cytosol]. SERt2 (EC 2.A.42.-.-), encoded by (PAg1_S5_assembly.RAST.CDS.660 or PAg1_S5_assembly.RAST.CDS.660_mRNA) or (PAg1_S5_assembly.RAST.CDS.332 or PAg1_S5_assembly.RAST.CDS.3324 or PAg1_S5_assembly.RAST.CDS.3324_mRNA or PAg1_S5_assembly.RAST.CDS.332_mRNA).
- Acetate [extracellular] + H+ [extracellular] <=> Acetate [cytosol] + H+ [cytosol]. acetate reversible transport via proton symport (EC 2.A.1.13.-), encoded by PAg1_S5_assembly.RAST.CDS.1639 or PAg1_S5_assembly.RAST.CDS.1639_mRNA.
- Acetate [extracellular] + Na+ [extracellular] <=> Acetate [cytosol] + Na+ [cytosol]. Na+/Acetate symport (periplasm), encoded by PAg1_S5_assembly.RAST.CDS.1966 or PAg1_S5_assembly.RAST.CDS.1966_mRNA.
- H2O [cytosol] + ATP [cytosol] + Ferrichrome [extracellular] => ADP [cytosol] + Phosphate [cytosol] + H+ [cytosol] + Ferrichrome [cytosol]. ferrichrome transport via ABC system, encoded by (PAg1_S5_assembly.RAST.CDS.1526 or PAg1_S5_assembly.RAST.CDS.1526_mRNA) and (PAg1_S5_assembly.RAST.CDS.1524 or PAg1_S5_assembly.RAST.CDS.1524_mRNA) and (PAg1_S5_assembly.RAST.CDS.1525 or PAg1_S5_assembly.RAST.CDS.1525_mRNA).
- H2O [cytosol] + ATP [cytosol] + D-Methionine [extracellular] => ADP [cytosol] + Phosphate [cytosol] + H+ [cytosol] + D-Methionine [cytosol]. D methionine transport via ABC system (EC 7.4.2.j), encoded by (PAg1_S5_assembly.RAST.CDS.1482 or PAg1_S5_assembly.RAST.CDS.1482_mRNA or PAg1_S5_assembly.RAST.CDS.2494 or PAg1_S5_assembly.RAST.CDS.2494_mRNA) and (PAg1_S5_assembly.RAST.CDS.1483 or PAg1_S5_assembly.RAST.CDS.1483_mRNA or PAg1_S5_assembly.RAST.CDS.2069 or PAg1_S5_assembly.RAST.CDS.2069_mRNA or PAg1_S5_assembly.RAST.CDS.2492 or PAg1_S5_assembly.RAST.CDS.2492_mRNA).
- L-Aspartate [extracellular] + H+ [extracellular] <=> L-Aspartate [cytosol] + H+ [cytosol]. Aspartate-H+ symport, encoded by PAg1_S5_assembly.RAST.CDS.1963 or PAg1_S5_assembly.RAST.CDS.1963.
- L-Aspartate [extracellular] + 3 H+ [extracellular] => L-Aspartate [cytosol] + 3 H+ [cytosol]. L-asparate transport via proton symport (3 H), encoded by PAg1_S5_assembly.RAST.CDS.1873 or PAg1_S5_assembly.RAST.CDS.1873_mRNA.
- H2O [cytosol] + ATP [cytosol] + Gly-Cys [extracellular] => ADP [cytosol] + Phosphate [cytosol] + H+ [cytosol] + Gly-Cys [cytosol]. Gly-Cys ABC transporters (EC 3.A.1.5.-), encoded by PAg1_S5_assembly.RAST.CDS.1375 and PAg1_S5_assembly.RAST.CDS.1376.
- H2O [cytosol] + ATP [cytosol] + Putrescine [extracellular] => ADP [cytosol] + Phosphate [cytosol] + H+ [cytosol] + Putrescine [cytosol]. putrescine transport via ABC system (EC 3.6.3.31), encoded by (PAg1_S5_assembly.RAST.CDS.551 or PAg1_S5_assembly.RAST.CDS.551_mRNA) and (PAg1_S5_assembly.RAST.CDS.553 or PAg1_S5_assembly.RAST.CDS.553_mRNA) and (PAg1_S5_assembly.RAST.CDS.552 or PAg1_S5_assembly.RAST.CDS.552_mRNA) and (PAg1_S5_assembly.RAST.CDS.554 or PAg1_S5_assembly.RAST.CDS.554_mRNA) and (PAg1_S5_assembly.RAST.CDS.3399 or PAg1_S5_assembly.RAST.CDS.3399_mRNA).
- H+ [extracellular] + Glucuronate [extracellular] <=> H+ [cytosol] + Glucuronate [cytosol]. D glucuronate transport via proton symport reversible (EC 2.A.1.14.-), encoded by PAg1_S5_assembly.RAST.CDS.3005 or PAg1_S5_assembly.RAST.CDS.3005_mRNA or PAg1_S5_assembly.RAST.CDS.3117 or PAg1_S5_assembly.RAST.CDS.3117_mRNA.
- H+ [extracellular] + XAN [extracellular] <=> H+ [cytosol] + XAN [cytosol]. Xanthine ion-coupled transport (EC 2.A.40.-.-), encoded by PAg1_S5_assembly.RAST.CDS.4363 or PAg1_S5_assembly.RAST.CDS.4363.
- NADH [cytosol] + 4.5 H+ [cytosol] + Ubiquinone-8 [cytosol] => NAD [cytosol] + 3.5 H+ [extracellular] + Ubiquinol-8 [cytosol]. NADH dehydrogenase (ubiquinone-8 & 3.5 protons) (EC 1.6.5.3), encoded by (PAg1_S5_assembly.RAST.CDS.2641 or PAg1_S5_assembly.RAST.CDS.2641_mRNA) and (PAg1_S5_assembly.RAST.CDS.2637 or PAg1_S5_assembly.RAST.CDS.2637_mRNA) and PAg1_S5_assembly.RAST.CDS.2632 and PAg1_S5_assembly.RAST.CDS.2632 and (PAg1_S5_assembly.RAST.CDS.2633 or PAg1_S5_assembly.RAST.CDS.2633_mRNA) and (PAg1_S5_assembly.RAST.CDS.2630 or PAg1_S5_assembly.RAST.CDS.2630_mRNA) and (PAg1_S5_assembly.RAST.CDS.2640 or PAg1_S5_assembly.RAST.CDS.2640_mRNA) and (PAg1_S5_assembly.RAST.CDS.2631 or PAg1_S5_assembly.RAST.CDS.2631_mRNA) and (PAg1_S5_assembly.RAST.CDS.2634 or PAg1_S5_assembly.RAST.CDS.2634_mRNA) and (PAg1_S5_assembly.RAST.CDS.2635 or PAg1_S5_assembly.RAST.CDS.2635_mRNA) and (PAg1_S5_assembly.RAST.CDS.2638 or PAg1_S5_assembly.RAST.CDS.2638_mRNA) and (PAg1_S5_assembly.RAST.CDS.2636 or PAg1_S5_assembly.RAST.CDS.2636_mRNA) and (PAg1_S5_assembly.RAST.CDS.2639 or PAg1_S5_assembly.RAST.CDS.2639_mRNA) and (PAg1_S5_assembly.RAST.CDS.2642 or PAg1_S5_assembly.RAST.CDS.2642_mRNA).
- H+ [extracellular] + L-Asparagine [extracellular] <=> H+ [cytosol] + L-Asparagine [cytosol]. L-asparagine transport in via proton symport, encoded by PAg1_S5_assembly.RAST.CDS.3670 or PAg1_S5_assembly.RAST.CDS.3670_mRNA.
- H+ [extracellular] + Allantoin [extracellular] <=> H+ [cytosol] + Allantoin [cytosol]. allantoin transport in via proton symport, encoded by PAg1_S5_assembly.RAST.CDS.1172 or PAg1_S5_assembly.RAST.CDS.1172_mRNA or PAg1_S5_assembly.RAST.CDS.4100 or PAg1_S5_assembly.RAST.CDS.4100_mRNA or PAg1_S5_assembly.RAST.CDS.7 or PAg1_S5_assembly.RAST.CDS.7_mRNA.
- H2O [cytosol] + ATP [cytosol] + L-Arabinose [extracellular] => ADP [cytosol] + Phosphate [cytosol] + H+ [cytosol] + L-Arabinose [cytosol]. L arabinose transport via ABC system, encoded by (PAg1_S5_assembly.RAST.CDS.1097 or PAg1_S5_assembly.RAST.CDS.1097_mRNA) and (PAg1_S5_assembly.RAST.CDS.1099 or PAg1_S5_assembly.RAST.CDS.1099_mRNA) and (PAg1_S5_assembly.RAST.CDS.1098 or PAg1_S5_assembly.RAST.CDS.1098_mRNA).
- H2O [cytosol] + ATP [cytosol] + Amylotriose [extracellular] => ADP [cytosol] + Phosphate [cytosol] + H+ [cytosol] + Amylotriose [cytosol]. ATP phosphohydrolase disaccharide importing (EC 3.6.3.18), encoded by (PAg1_S5_assembly.RAST.CDS.2501 or PAg1_S5_assembly.RAST.CDS.2501_mRNA) and (PAg1_S5_assembly.RAST.CDS.2411 or PAg1_S5_assembly.RAST.CDS.2411_mRNA or PAg1_S5_assembly.RAST.CDS.2500 or PAg1_S5_assembly.RAST.CDS.2500_mRNA).
- H+ [extracellular] + D-Galacturonate [extracellular] <=> H+ [cytosol] + D-Galacturonate [cytosol]. D galacturonate transport via proton symport reversible (EC 2.A.1.14.-), encoded by PAg1_S5_assembly.RAST.CDS.3005 or PAg1_S5_assembly.RAST.CDS.3005_mRNA or PAg1_S5_assembly.RAST.CDS.3117 or PAg1_S5_assembly.RAST.CDS.3117_mRNA.
- H2O [cytosol] + ATP [cytosol] + Heme [extracellular] => ADP [cytosol] + Phosphate [cytosol] + Heme [cytosol] + H+ [cytosol]. Heme transport via ABC system, encoded by ((PAg1_S5_assembly.RAST.CDS.2570 or PAg1_S5_assembly.RAST.CDS.2570_mRNA) and (PAg1_S5_assembly.RAST.CDS.2573 or PAg1_S5_assembly.RAST.CDS.2573_mRNA) and (PAg1_S5_assembly.RAST.CDS.2571 or PAg1_S5_assembly.RAST.CDS.2571_mRNA)) or (PAg1_S5_assembly.RAST.CDS.2572 or PAg1_S5_assembly.RAST.CDS.2572_mRNA).
- H+ [extracellular] + D-Alanine [extracellular] <=> H+ [cytosol] + D-Alanine [cytosol]. D alanine transport via proton symport (EC 2.A.3.1.-), encoded by PAg1_S5_assembly.RAST.CDS.660 or PAg1_S5_assembly.RAST.CDS.660_mRNA.
- H+ [extracellular] + Cytosine [extracellular] <=> H+ [cytosol] + Cytosine [cytosol]. cytosine transport in via proton symport, encoded by PAg1_S5_assembly.RAST.CDS.1172 or PAg1_S5_assembly.RAST.CDS.1172_mRNA or PAg1_S5_assembly.RAST.CDS.4100 or PAg1_S5_assembly.RAST.CDS.4100_mRNA or PAg1_S5_assembly.RAST.CDS.7 or PAg1_S5_assembly.RAST.CDS.7_mRNA.
- H2O [cytosol] + ATP [cytosol] + L-Aspartate [extracellular] => ADP [cytosol] + Phosphate [cytosol] + L-Aspartate [cytosol] + H+ [cytosol]. ATP phosphohydrolase polar amino acid importing (EC 3.6.3.21), encoded by (PAg1_S5_assembly.RAST.CDS.363 or PAg1_S5_assembly.RAST.CDS.363_mRNA) and (PAg1_S5_assembly.RAST.CDS.362 or PAg1_S5_assembly.RAST.CDS.362_mRNA) and (PAg1_S5_assembly.RAST.CDS.364 or PAg1_S5_assembly.RAST.CDS.364_mRNA) and (PAg1_S5_assembly.RAST.CDS.361 or PAg1_S5_assembly.RAST.CDS.361_mRNA).
- L-Malate [extracellular] + Na+ [extracellular] <=> L-Malate [cytosol] + Na+ [cytosol]. Na+/malate symporter, encoded by PAg1_S5_assembly.RAST.CDS.2519 or PAg1_S5_assembly.RAST.CDS.2519_mRNA.
- H+ [extracellular] + L-Malate [extracellular] <=> H+ [cytosol] + L-Malate [cytosol]. Maltose permease MAL31 (EC 2.A.56.-.-), encoded by (PAg1_S5_assembly.RAST.CDS.2519 or PAg1_S5_assembly.RAST.CDS.2519_mRNA) or (PAg1_S5_assembly.RAST.CDS.1873 or PAg1_S5_assembly.RAST.CDS.1873_mRNA).
- H+ [extracellular] + Thiamin [extracellular] <=> H+ [cytosol] + Thiamin [cytosol]. Thiamine transporter, encoded by PAg1_S5_assembly.RAST.CDS.1172 or PAg1_S5_assembly.RAST.CDS.1172_mRNA or PAg1_S5_assembly.RAST.CDS.4100 or PAg1_S5_assembly.RAST.CDS.4100_mRNA or PAg1_S5_assembly.RAST.CDS.7 or PAg1_S5_assembly.RAST.CDS.7_mRNA.
- H2O [cytosol] + ATP [cytosol] + Maltose [extracellular] => ADP [cytosol] + Phosphate [cytosol] + H+ [cytosol] + Maltose [cytosol]. Maltose-ABC transport (EC 3.6.3.18, 3.6.3.19, 3.A.1.1.-), encoded by ((PAg1_S5_assembly.RAST.CDS.2501 or PAg1_S5_assembly.RAST.CDS.2501_mRNA) and (PAg1_S5_assembly.RAST.CDS.2411 or PAg1_S5_assembly.RAST.CDS.2411_mRNA or PAg1_S5_assembly.RAST.CDS.2500 or PAg1_S5_assembly.RAST.CDS.2500_mRNA)) or ((PAg1_S5_assembly.RAST.CDS.2413 or PAg1_S5_assembly.RAST.CDS.2413_mRNA or PAg1_S5_assembly.RAST.CDS.2498 or PAg1_S5_assembly.RAST.CDS.2498_mRNA) and (PAg1_S5_assembly.RAST.CDS.2412 or PAg1_S5_assembly.RAST.CDS.2412_mRNA or PAg1_S5_assembly.RAST.CDS.2499 or PAg1_S5_assembly.RAST.CDS.2499_mRNA) and (PAg1_S5_assembly.RAST.CDS.2414 or PAg1_S5_assembly.RAST.CDS.2414_mRNA or PAg1_S5_assembly.RAST.CDS.2497 or PAg1_S5_assembly.RAST.CDS.2497_mRNA)) or ((PAg1_S5_assembly.RAST.CDS.1924 or PAg1_S5_assembly.RAST.CDS.1924_mRNA or PAg1_S5_assembly.RAST.CDS.2008 or PAg1_S5_assembly.RAST.CDS.2008_mRNA or PAg1_S5_assembly.RAST.CDS.2079 or PAg1_S5_assembly.RAST.CDS.2079_mRNA or PAg1_S5_assembly.RAST.CDS.3629 or PAg1_S5_assembly.RAST.CDS.3629_mRNA) and (PAg1_S5_assembly.RAST.CDS.1923 or PAg1_S5_assembly.RAST.CDS.1923_mRNA or PAg1_S5_assembly.RAST.CDS.2009 or PAg1_S5_assembly.RAST.CDS.2009_mRNA or PAg1_S5_assembly.RAST.CDS.3630 or PAg1_S5_assembly.RAST.CDS.3630_mRNA)).
- H+ [extracellular] + L-Lactate [extracellular] <=> H+ [cytosol] + L-Lactate [cytosol]. L-lactate reversible transport via proton symport, encoded by PAg1_S5_assembly.RAST.CDS.65 or PAg1_S5_assembly.RAST.CDS.65_mRNA.
- H2O [cytosol] + ATP [cytosol] + L-Glutamate [extracellular] => ADP [cytosol] + Phosphate [cytosol] + L-Glutamate [cytosol] + H+ [cytosol]. ATP phosphohydrolase polar amino acid importing (EC 3.6.3.21), encoded by (PAg1_S5_assembly.RAST.CDS.363 or PAg1_S5_assembly.RAST.CDS.363_mRNA) and (PAg1_S5_assembly.RAST.CDS.362 or PAg1_S5_assembly.RAST.CDS.362_mRNA) and (PAg1_S5_assembly.RAST.CDS.364 or PAg1_S5_assembly.RAST.CDS.364_mRNA) and (PAg1_S5_assembly.RAST.CDS.361 or PAg1_S5_assembly.RAST.CDS.361_mRNA).
- L-Glutamate [extracellular] + H+ [extracellular] <=> L-Glutamate [cytosol] + H+ [cytosol]. GLUt2, encoded by PAg1_S5_assembly.RAST.CDS.1963 or PAg1_S5_assembly.RAST.CDS.1963.
- H2O [cytosol] + ATP [cytosol] + Isethionate [extracellular] => ADP [cytosol] + Phosphate [cytosol] + H+ [cytosol] + Isethionate [cytosol]. Isethionate transport via ABC system, encoded by (PAg1_S5_assembly.RAST.CDS.4157 or PAg1_S5_assembly.RAST.CDS.4157_mRNA) and (PAg1_S5_assembly.RAST.CDS.4156 or PAg1_S5_assembly.RAST.CDS.4156_mRNA or PAg1_S5_assembly.RAST.CDS.615 or PAg1_S5_assembly.RAST.CDS.615_mRNA) and (PAg1_S5_assembly.RAST.CDS.613 or PAg1_S5_assembly.RAST.CDS.613_mRNA) and (PAg1_S5_assembly.RAST.CDS.612 or PAg1_S5_assembly.RAST.CDS.612_mRNA).
- H2O [cytosol] + ATP [cytosol] + butanesulfonate [extracellular] => ADP [cytosol] + Phosphate [cytosol] + H+ [cytosol] + butanesulfonate [cytosol]. butanesulfonate transport via ABC system, encoded by (PAg1_S5_assembly.RAST.CDS.4157 or PAg1_S5_assembly.RAST.CDS.4157_mRNA) or (PAg1_S5_assembly.RAST.CDS.613 or PAg1_S5_assembly.RAST.CDS.613_mRNA) or (PAg1_S5_assembly.RAST.CDS.612 or PAg1_S5_assembly.RAST.CDS.612_mRNA) or (PAg1_S5_assembly.RAST.CDS.4156 or PAg1_S5_assembly.RAST.CDS.4156_mRNA or PAg1_S5_assembly.RAST.CDS.615 or PAg1_S5_assembly.RAST.CDS.615_mRNA).
- H2O [cytosol] + ATP [cytosol] + BET [extracellular] => ADP [cytosol] + Phosphate [cytosol] + H+ [cytosol] + BET [cytosol]. Glycine betaine transport via ABC system (EC 3.A.1.12.-), encoded by (PAg1_S5_assembly.RAST.CDS.490 or PAg1_S5_assembly.RAST.CDS.490_mRNA) and (PAg1_S5_assembly.RAST.CDS.491 or PAg1_S5_assembly.RAST.CDS.491_mRNA) and PAg1_S5_assembly.RAST.CDS.3479 and (PAg1_S5_assembly.RAST.CDS.488 or PAg1_S5_assembly.RAST.CDS.488_mRNA) and (PAg1_S5_assembly.RAST.CDS.489 or PAg1_S5_assembly.RAST.CDS.489_mRNA) and PAg1_S5_assembly.RAST.CDS.3477 and PAg1_S5_assembly.RAST.CDS.3478.
- H+ [extracellular] + BET [extracellular] <=> H+ [cytosol] + BET [cytosol]. Glycine betaine transport via proton symport reversible (EC 2.A.1.6.-), encoded by PAg1_S5_assembly.RAST.CDS.1640 or PAg1_S5_assembly.RAST.CDS.1640_mRNA or PAg1_S5_assembly.RAST.CDS.2489 or PAg1_S5_assembly.RAST.CDS.2489_mRNA or PAg1_S5_assembly.RAST.CDS.2526 or PAg1_S5_assembly.RAST.CDS.2526_mRNA or PAg1_S5_assembly.RAST.CDS.3372 or PAg1_S5_assembly.RAST.CDS.3372_mRNA.
- Phosphate [cytosol] + H+ [cytosol] => Phosphate [extracellular] + H+ [extracellular]. Inorganic phosphate transporter (EC 2.A.20.-.-), encoded by PAg1_S5_assembly.RAST.CDS.3387 or PAg1_S5_assembly.RAST.CDS.3387_mRNA or PAg1_S5_assembly.RAST.CDS.468 or PAg1_S5_assembly.RAST.CDS.468_mRNA.
- L-Tryptophan [extracellular] + H+ [extracellular] <=> L-Tryptophan [cytosol] + H+ [cytosol]. L-tryptophan transport in via proton symport (EC 2.A.3.1.-), encoded by (PAg1_S5_assembly.RAST.CDS.2377 or PAg1_S5_assembly.RAST.CDS.2377_mRNA) or (PAg1_S5_assembly.RAST.CDS.1562 or PAg1_S5_assembly.RAST.CDS.1562_mRNA).
- Formate [extracellular] + H+ [extracellular] <=> Formate [cytosol] + H+ [cytosol]. formate transport in via proton symport, encoded by PAg1_S5_assembly.RAST.CDS.2537 or PAg1_S5_assembly.RAST.CDS.2537_mRNA or PAg1_S5_assembly.RAST.CDS.585 or PAg1_S5_assembly.RAST.CDS.585_mRNA.
- Formate [cytosol] + 3 H+ [cytosol] + 2 Cytochrome c3+ [cytosol] => CO2 [cytosol] + H+ [extracellular] + 2 Cytochrome c2+ [cytosol]. sul00010 c, encoded by PAg1_S5_assembly.RAST.CDS.3812 or PAg1_S5_assembly.RAST.CDS.3812_mRNA.
- 3 H+ [extracellular] + Nitrate [cytosol] + Cytochrome c2+ [cytosol] => H2O [cytosol] + Nitrite [cytosol] + Cytochrome c3+ [cytosol]. Nitrate reductase cytochrome-c type (2 protons translocated), encoded by (PAg1_S5_assembly.RAST.CDS.4442 or PAg1_S5_assembly.RAST.CDS.4442_mRNA) and (PAg1_S5_assembly.RAST.CDS.936 or PAg1_S5_assembly.RAST.CDS.936_mRNA) and (PAg1_S5_assembly.RAST.CDS.4439 or PAg1_S5_assembly.RAST.CDS.4439_mRNA) and (PAg1_S5_assembly.RAST.CDS.4440 or PAg1_S5_assembly.RAST.CDS.4440_mRNA) and (PAg1_S5_assembly.RAST.CDS.4441 or PAg1_S5_assembly.RAST.CDS.4441_mRNA).

Subsystem: Transport